# Fructose and mannose metabolism - Streptomyces sp. S6
KEGG pathway stry00051
Organism: Streptomyces sp. S6 (Prokaryotes > Bacteria > Actinomycetota > Streptomyces)
Projected from a reference pathway through KEGG orthologs, so not all of it need apply to this organism.
Class: Metabolism > Carbohydrate metabolism

## Reactions
D-Mannose 1-phosphate => GDP-mannose. GTP + D-Mannose 1-phosphate <=> Diphosphate + GDP-mannose (R00885, EC 2.7.7.13). Catalysed by mannose-1-phosphate guanylyltransferase: EQG64_12280.
GDP-4-dehydro-6-deoxy-D-mannose => GDP-L-fucose. GDP-L-fucose + NADP+ <=> GDP-4-dehydro-6-deoxy-D-mannose + NADPH + H+ (R05692, EC 1.1.1.271). Catalysed by GDP-L-fucose synthase: EQG64_28395.
D-Fructose 6-phosphate => D-Fructose 1,6-bisphosphate. ATP + D-Fructose 6-phosphate <=> ADP + D-Fructose 1,6-bisphosphate (R00756, EC 2.7.1.11). Catalysed by ATP-dependent phosphofructokinase / diphosphate-dependent phosphofructokinase: EQG64_25290.
D-Fructose 6-phosphate <=> D-Fructose 1,6-bisphosphate. Diphosphate + D-Fructose 6-phosphate <=> Orthophosphate + D-Fructose 1,6-bisphosphate (R00764, EC 2.7.1.90). Catalysed by ATP-dependent phosphofructokinase / diphosphate-dependent phosphofructokinase: EQG64_25290.
D-Fructose 1,6-bisphosphate <=> D-Glyceraldehyde 3-phosphate. D-Fructose 1,6-bisphosphate <=> Glycerone phosphate + D-Glyceraldehyde 3-phosphate (R01068, EC 4.1.2.13). Catalysed by fructose-bisphosphate aldolase, class II: fbaA (EQG64_15675).
D-Glyceraldehyde 3-phosphate <=> Glycerone phosphate (R01015, EC 5.3.1.1). Catalysed by triosephosphate isomerase (TIM): EQG64_06395.
D-Fructose 1-phosphate <=> Glycerone phosphate + D-Glyceraldehyde (R02568, EC 4.1.2.13). Catalysed by fructose-bisphosphate aldolase, class II: fbaA.
alpha-D-Glucose <=> D-Fructose (R00878, EC 5.3.1.5). Catalysed by xylose isomerase: xylA (EQG64_30850).
L-Fuculose 1-phosphate => (S)-Lactaldehyde + Glycerone phosphate. L-Fuculose 1-phosphate <=> Glycerone phosphate + (S)-Lactaldehyde (R02262, EC 4.1.2.17). Catalysed by L-fuculose-phosphate aldolase: EQG64_06035.
D-Allose 6-phosphate <=> D-Allulose 6-phosphate (R09030, EC 5.3.1.6). Catalysed by ribose 5-phosphate isomerase B: EQG64_10005.
